metaCycRxns (SysBioChalmers/RAVEN): 4-nitrophenol degradation I
Organism: an organism or community that the file does not name
5 reactions.

reaction | equation | compartment | EC | gene rule | PMID
rxn03571 | NADH-P-OR-NOP + O2 + PNP + H+ -> NAD(P)+ + Nitrite + Chinone + H2O | several | 1.14.13.167 | - | -
NADPH:p-benzoquinone oxidoreductase | NADPH + Chinone + H+ <-> Quinol + NADP | several | 1.6.5.6 | - | -
rxn03560 | Quinol + O2 -> 4-Hydroxymuconic semialdehyde + H+ | several | 1.13.11.66 | - | 10542173, 18502867, 20466541
4-Hydroxymuconic-semialdehyde:NAD+ oxidoreductase | 4-Hydroxymuconic semialdehyde + NAD + H2O -> Maleylacetate + NADH + 2 H+ | several | 1.2.1.61 | - | -
3-oxoadipate:NAD+ oxidoreductase | Maleylacetate + NADH-P-OR-NOP + H+ -> 3-Oxoadipate + NAD(P)+ | several | 1.3.1.32 | - | -